Cardiolipin Biosynthesis CL(i-14:0/i-14:0/i-17:0/i-16:0) (SMP0062499, PW063451)

Organism: Homo sapiens
Category: Disease

Steps
1. NADH + Dihydroxyacetone phosphate + Hydrogen Ion => NAD + Glycerol 3-phosphate; catalyst: Glycerol-3-phosphate dehydrogenase [NAD(+)], cytoplasmic (GPD1)
2. Isotetradecanoyl-CoA + Glycerol 3-phosphate => Coenzyme A + LPA(i-14:0/0:0); catalyst: Glycerol-3-phosphate acyltransferase 1, mitochondrial (GPAM)
3. LPA(i-14:0/0:0) + Isotetradecanoyl-CoA => Coenzyme A + PA(i-14:0/i-14:0); catalyst: 1-acyl-sn-glycerol-3-phosphate acyltransferase epsilon (AGPAT5)
4. PA(i-14:0/i-14:0) + Cytidine triphosphate => CDP-DG(i-14:0/i-14:0) + Pyrophosphate; catalyst: Phosphatidate cytidylyltransferase 2 (CDS2); EC 2.7.7.41
5. CDP-DG(i-14:0/i-14:0) + Glycerol 3-phosphate => Cytidine monophosphate + PGP(i-14:0/i-14:0); catalyst: CDP-diacylglycerol--glycerol-3-phosphate 3-phosphatidyltransferase, mitochondrial (PGS1); EC 2.7.8.5
6. PGP(i-14:0/i-14:0) + Water => PG(i-14:0/i-14:0) + Phosphate; catalyst: Phosphatidylglycerophosphatase and protein-tyrosine phosphatase 1 (PTPMT1)
7. PG(i-14:0/i-14:0) + CDP-DG(i-17:0/i-16:0) => Cytidine monophosphate + CL(i-14:0/i-14:0/i-17:0/i-16:0); catalyst: Cardiolipin synthase (CRLS1)

Linked pathways
Glycolysis via Dihydroxyacetone phosphate

Proteins
Phosphatidate cytidylyltransferase 2 (CDS2, O95674); Cardiolipin synthase (CRLS1, Q9UJA2); CDP-diacylglycerol--glycerol-3-phosphate 3-phosphatidyltransferase, mitochondrial (PGS1, Q32NB8); Glycerol-3-phosphate acyltransferase 1, mitochondrial (GPAM, Q9HCL2); Glycerol-3-phosphate dehydrogenase [NAD(+)], cytoplasmic (GPD1, P21695); Phosphatidylglycerophosphatase and protein-tyrosine phosphatase 1 (PTPMT1, Q8WUK0); 1-acyl-sn-glycerol-3-phosphate acyltransferase epsilon (AGPAT5, Q9NUQ2)

Metabolites
CDP-DG(i-14:0/i-14:0); CDP-DG(i-17:0/i-16:0); CL(i-14:0/i-14:0/i-17:0/i-16:0); Coenzyme A; Cytidine monophosphate; Cytidine triphosphate; Dihydroxyacetone phosphate; Glycerol 3-phosphate; Hydrogen Ion; Isotetradecanoyl-CoA; LPA(i-14:0/0:0); NAD; NADH; PA(i-14:0/i-14:0); PG(i-14:0/i-14:0); PGP(i-14:0/i-14:0); Phosphate; Pyrophosphate; Water

Description
Cardiolipin (CL) is an important component of the inner mitochondrial membrane where it constitutes about 20% of the total lipid composition. It is essential for the optimal function of numerous enzymes that are involved in mitochondrial energy metabolism. (Wikipedia) Cardiolipin biosynthesis occurs mainly in the mitochondria, but there also exists an alternative synthesis route for CDP-diacylglycerol that takes place in the endoplasmic reticulum. This second route may supplement this pathway. All membrane-localized enzymes are coloured dark green in the image. First, dihydroxyacetone phosphate (or glycerone phosphate) from glycolysis is used by the cytosolic enzyme glycerol-3-phosphate dehydrogenase [NAD(+)] to synthesize sn-glycerol 3-phosphate. Second, the mitochondrial outer membrane enzyme glycerol-3-phosphate acyltransferase esterifies an acyl-group to the sn-1 position of sn-glycerol 3-phosphate to form 1-acyl-sn-glycerol 3-phosphate (lysophosphatidic acid or LPA). Third, the enzyme 1-acyl-sn-glycerol-3-phosphate acyltransferase converts LPA into phosphatidic acid (PA or 1,2-diacyl-sn-glycerol 3-phosphate) by esterifying an acyl-group to the sn-2 position of the glycerol backbone. PA is then transferred to the inner mitochondrial membrane to continue cardiolipin synthesis. Fourth, magnesium-dependent phosphatidate cytidylyltransferase catalyzes the conversion of PA into CDP-diacylglycerol. Fifth, CDP-diacylglycerol--glycerol-3-phosphate 3-phosphatidyltransferase synthesizes phosphatidylglycerophosphate (PGP). Sixth, phosphatidylglycerophosphatase and protein-tyrosine phosphatase dephosphorylates PGP to form phosphatidylglycerol (PG). Last, cardiolipin synthase catalyzes the synthesis of cardiolipin by transferring a phosphatidyl group from a second CDP-diacylglycerol to PG. It requires a divalent metal cation cofactor. Newly synthesized cardiolipins undergo remodeling, a process carried out by the enzyme tafazzin. A mutated tafazzin gene disrupts this post-synthetic remodeling and causes Barth syndrome (BTHS), an X-linked human disease (PMID: 16973164). BTHS patients seem to lack acyl specificity and consequently, many potential cardiolipin species can exist (PMID: 16226238).

References
PMID 16678169, PMID 21173190, PMID 22409430, PMID 18238778, PMID 16460752, PMID 24549054, PMID 7772607, PMID 14702039, PMID 17974005